A KEGG organism pathway
Organism: Chlamydia muridarum Nigg3 (Prokaryotes > Bacteria > Chlamydiota > Chlamydia)
Projected from a reference pathway through KEGG orthologs, so not all of it need apply to this organism.

[Reaction sequence 1 (genes listed for only part of it)]
Step 1: D-Glucose 1-phosphate => UDP-glucose. Reaction R00289. No gene is listed for this step.
Step 2: UDP-glucose => Amylose. Reaction R00292. No gene is listed for this step.
Step 3: From the substrate of step 1: D-Glucose 1-phosphate => ADP-glucose. ATP + D-Glucose 1-phosphate <=> Diphosphate + ADP-glucose (R00948, EC 2.7.7.27). Catalysed by glucose-1-phosphate adenylyltransferase: DNC_03935.
Step 4: ADP-glucose => Amylose. ADP-glucose + Amylose <=> ADP + Amylose (R02421, EC 2.4.1.21). Catalysed by starch synthase: DNC_00925.
Step 5: Amylose <=> Starch (R02110, EC 2.4.1.18). Catalysed by 1,4-alpha-glucan branching enzyme: DNC_01300.

[Further reactions]
  Starch => Maltodextrin. Starch + n H2O <=> (n+1) Maltodextrin (R11261, EC 3.2.1.68). Catalysed by isoamylase: DNC_01565.
  Starch => D-Glucose 1-phosphate. Starch + Orthophosphate <=> Amylose + D-Glucose 1-phosphate (R02111, EC 2.4.1.1). Catalysed by glycogen phosphorylase: DNC_02635; 4-alpha-glucanotransferase: DNC_01805.
  D-Glucose 6-phosphate <=> D-Fructose 6-phosphate (R00771, EC 5.3.1.9). Catalysed by glucose-6-phosphate isomerase: DNC_03330.
  Maltose => D-Glucose + Amylose. Amylose + n D-Glucose <=> n Maltose (R05196, EC 2.4.1.25). Catalysed by 4-alpha-glucanotransferase: DNC_01805.

This pathway is Starch and sucrose metabolism - Chlamydia muridarum Nigg3.
KEGG pathway cmx00500
Class: Metabolism > Carbohydrate metabolism

[Modules complete in this genome]
  Glycogen biosynthesis, glucose-1P => glycogen/starch (M00854)
